One subsystem of Path2Models BMID000000140396, a genome-scale metabolic model of Desulfovibrio desulfuricans ND132: 33 reactions and 83 genes.
The model assigns no subsystems; reactions are grouped by the KEGG pathway of their KEGG reaction, so a group may be only a fragment of its pathway. Arrows are two-way because the pipeline did not curate directions.

reaction | equation | compartment | EC | gene rule | PMID
acetyl-CoA:phosphate acetyltransferase | CoA + acetyl phosphate(2-) <-> acetyl-CoA(4-) + phosphate | intracellular | 2.3.1.8 | DND132_0996 or MetaCyc_GH21_1028_MONOMER or MetaCyc_GH21_2923_MONOMER | -
acetyl-CoA:enzyme N6-(dihydrolipoyl)lysine S-acetyltransferase | dihydrolipoylprotein + acetyl-CoA(4-) <-> CoA + [Dihydrolipoyllysine-residue acetyltransferase] S-acetyldihydrolipoyllysine | intracellular | 2.3.1.12 | DND132_3103 or DND132_0027 or DND132_3105 or DND132_3106 | -
R03270 | H(+) + [Dihydrolipoyllysine-residue acetyltransferase] S-acetyldihydrolipoyllysine + Thiamine diphosphate <-> 2-Hydroxyethyl-ThPP + Enzyme N6-(lipoyl)lysine | intracellular | 1.2.4.1 | DND132_3105 or DND132_3106 or DND132_0027 or DND132_3103 | -
pyruvate:thiamin diphosphate acetaldehydetransferase (decarboxylating) | H(+) + H(+) + pyruvate + Thiamine diphosphate <-> CO(2) + 2-Hydroxyethyl-ThPP | intracellular | 1.2.4.1, 2.2.1.6, 4.1.1.1 | DND132_3105 or DND132_3106 or DND132_0315 or DND132_0316 or DND132_0400 or DND132_0401 or DND132_2123 or DND132_3247 or DND132_0027 or DND132_3103 | -
(S)-Malate:NADP+ oxidoreductase(oxaloacetate-decarboxylating) | CO(2) + pyruvate + NADPH <-> NADP(+) + (S)-malate | intracellular | 1.1.1.38, 1.1.1.39, 1.1.1.40, 4.1.1.3 | DND132_1854 or DND132_2876 | -
(S)-malate hydro-lyase (fumarate-forming) | H2O + fumarate(2-) <-> (S)-malate | intracellular | 4.2.1.2 | DND132_0814 or DND132_0815 or DND132_2168 or DND132_2877 or DND132_2878 or MetaCyc_GH21_2208_MONOMER | -
acetyl-CoA:glyoxylate C-acetyltransferase (thioester-hydrolysing, carboxymethyl-forming) | H2O + acetyl-CoA(4-) + glyoxylate <-> H(+) + CoA + (S)-malate | intracellular | 2.3.3.9, 4.1.3.2 | DND132_0161 or MetaCyc_GH21_164_MONOMER | -
(S)-malate:NAD+ oxidoreductase (decarboxylating) | NAD(+) + (S)-malate <-> NADH(2-) + CO(2) + pyruvate | intracellular | 1.1.1.38, 1.1.1.39, 1.1.1.40, 4.1.1.3 | DND132_1854 or DND132_2876 | -
pyruvate:ferredoxin 2-oxidoreductase (CoA-acetylating) | H(+) + CO(2) + reduced ferredoxin + acetyl-CoA(4-) <-> CoA + oxidized ferredoxin + pyruvate | intracellular | 1.2.7.-, 1.2.7.1 | DND132_0027 or DND132_1582 or DND132_2019 or DND132_3103 or DND132_3105 or DND132_3106 or DND132_0992 or MetaCyc_GH21_590_MONOMER or MetaCyc_GH21_651_MONOMER or MetaCyc_GH21_1024_MONOMER or MetaCyc_GH21_1285_MONOMER or MetaCyc_GH21_2922_MONOMER | -
ATP:pyruvate 2-O-phosphotransferase | pyruvate + ATP <-> H(+) + ADP + phosphoenolpyruvate | intracellular | 2.7.1.40 | DND132_1635 or DND132_0503 or DND132_0416 or DND132_1304 or DND132_1373 or DND132_3030 or MetaCyc_GH21_1676_MONOMER | -
ATP:pyruvate,water phosphotransferase | H2O + pyruvate + ATP <-> 2 H(+) + AMP + phosphoenolpyruvate + phosphate | intracellular | 2.7.9.2 | DND132_0416 or DND132_1304 or DND132_1373 or DND132_3030 or DND132_1635 or MetaCyc_GH21_1339_MONOMER or MetaCyc_GH21_1367_MONOMER or MetaCyc_GH21_1408_MONOMER or MetaCyc_GH21_3087_MONOMER | -
NTP:pyruvate O2-phosphotransferase | pyruvate + ribonucleoside triphosphate <-> ribonucleoside diphosphate + phosphoenolpyruvate | intracellular | 2.7.1.40 | DND132_1635 or DND132_0416 or DND132_1304 or DND132_1373 or DND132_3030 | -
Pyruvate:carbon-dioxide ligase (ADP-forming) | pyruvate + ATP + bicarbonate <-> H(+) + oxaloacetate + ADP + phosphate | intracellular | 6.4.1.1 | DND132_0415 or MetaCyc_GH21_586_MONOMER | -
oxaloacetate carboxy-lyase (pyruvate-forming) | H(+) + oxaloacetate <-> CO(2) + pyruvate | intracellular | 1.1.1.38, 1.1.1.40, 4.1.1.-, 4.1.1.3 | DND132_0415 | -
pyruvaldehyde:NAD+ oxidoreductase | H2O + methylglyoxal + NAD(+) <-> 2 H(+) + NADH(2-) + pyruvate | intracellular | 1.2.1.22, 1.2.1.23, 1.2.1.8 | DND132_2788 | -
enzyme N6-(dihydrolipoyl)lysine:NAD+ oxidoreductase | H(+) + NADH(2-) + Enzyme N6-(lipoyl)lysine <-> dihydrolipoylprotein + NAD(+) | intracellular | 1.8.1.4 | DND132_0027 or DND132_0123 or DND132_0124 or DND132_0125 or DND132_0126 or DND132_0573 or DND132_0574 or DND132_1252 or DND132_2277 or DND132_2278 or DND132_2279 or DND132_2280 or DND132_3103 or DND132_3105 or DND132_3106 | -
(S)-lactaldehyde:NAD+ oxidoreductase | H2O + (S)-lactaldehyde + NAD(+) <-> 2 H(+) + NADH(2-) + (S)-lactate | intracellular | 1.2.1.-, 1.2.1.21, 1.2.1.22 | DND132_2788 | -
(S)-Lactate:NAD+ oxidoreductase | H(+) + NADH(2-) + pyruvate <-> (S)-lactate + NAD(+) | intracellular | 1.1.1.27 | - | -
(S)-malate:NAD+ oxidoreductase | H(+) + NADH(2-) + oxaloacetate <-> NAD(+) + (S)-malate | intracellular | 1.1.1.299, 1.1.1.37, 1.1.1.38 | - | -
Acetaldehyde:NAD+ oxidoreductase | H2O + acetaldehyde + NAD(+) <-> 2 H(+) + NADH(2-) + acetate | intracellular | 1.17.1.4, 1.2.1.18, 1.2.1.19, 1.2.1.21, 1.2.1.22, 1.2.1.24, 1.2.1.28, 1.2.1.3, 1.2.1.31, 1.2.1.32, 1.2.1.36, 1.2.1.39, 1.2.1.41, 1.2.1.46, 1.2.1.47, 1.2.1.48, 1.2.1.5, 1.2.1.69, 1.2.1.8, 1.5.1.12 | MetaCyc_GH21_1072_MONOMER or MetaCyc_GH21_1216_MONOMER or MetaCyc_GH21_2841_MONOMER or MetaCyc_GH21_3506_MONOMER | -
ATP:acetate phosphotransferase | acetyl phosphate(2-) + ADP <-> acetate + ATP | intracellular | 2.7.2.1, 2.7.2.15 | DND132_0997 or MetaCyc_GH21_1029_MONOMER | -
ATP:acetate adenylyltransferase | H(+) + acetate + ATP <-> diphosphate(3-) + acetyl AMP | intracellular | 6.2.1.1 | DND132_1901 or DND132_2591 or DND132_2716 | -
acetyl adenylate:CoA acetyltransferase | H(+) + AMP + acetyl-CoA(4-) <-> CoA + acetyl AMP | intracellular | 6.2.1.1 | DND132_1901 or DND132_2591 or DND132_2716 | -
diphosphate:acetate phosphotransferase | acetyl phosphate(2-) + phosphate <-> diphosphate(3-) + acetate | intracellular | 2.7.2.12 | DND132_0997 | -
Acetyl phosphate phosphohydrolase | H2O + acetyl phosphate(2-) <-> H(+) + acetate + phosphate | intracellular | 3.6.1.7 | DND132_1690 or DND132_2977 | -
Acetate:CoA ligase (ADP-forming) | CoA + acetate + ATP <-> acetyl-CoA(4-) + ADP + phosphate | intracellular | 6.2.1.13 | DND132_1901 or DND132_2591 or DND132_2716 or MetaCyc_GH21_1287_MONOMER | -
acetyl-CoA:3-methyl-2-oxobutanoate C-acetyltransferase (thioester-hydrolysing, carboxymethyl-forming) | H2O + acetyl-CoA(4-) + 3-methyl-2-oxobutanoate <-> H(+) + CoA + (2S)-2-isopropylmalate(2-) | intracellular | 2.3.3.13, 4.1.3.12 | DND132_0352 or DND132_0725 or MetaCyc_GH21_362_MONOMER or MetaCyc_GH21_745_MONOMER | -
acetyl-CoA:2-oxoglutarate C-acetyltransferase (thioester-hydrolysing, carboxymethyl forming) | H2O + 2-oxoglutarate + acetyl-CoA(4-) <-> H(+) + (2R)-homocitrate + CoA | intracellular | 2.3.3.14, 4.1.3.21 | DND132_1299 | -
Acetyl-CoA:formate C-acetyltransferase | CoA + pyruvate <-> acetyl-CoA(4-) + formate | intracellular | 1.97.1.4, 2.3.1.54 | DND132_1582 or DND132_2019 or DND132_0027 or DND132_3103 or DND132_3105 or DND132_3106 or MetaCyc_GH21_1622_MONOMER | -
Acetyl-CoA:carbon-dioxide ligase (ADP-forming) | H(+) + malonyl-CoA(5-) + ADP + phosphate <-> acetyl-CoA(4-) + ATP + bicarbonate | intracellular | 6.4.1.2 | DND132_0134 | -
acetaldehyde:NAD+ oxidoreductase (CoA-acetylating) | H(+) + NADH(2-) + acetyl-CoA(4-) <-> CoA + acetaldehyde + NAD(+) | intracellular | 1.2.1.10 | MetaCyc_GH21_1072_MONOMER or MetaCyc_GH21_1216_MONOMER or MetaCyc_GH21_2841_MONOMER or MetaCyc_GH21_3506_MONOMER | -
(R)-Lactate:NAD+ oxidoreductase | H(+) + NADH(2-) + pyruvate <-> (R)-lactate + NAD(+) | intracellular | 1.1.1.28 | MetaCyc_GH21_989_MONOMER or MetaCyc_GH21_2944_MONOMER | -
Succinate:ubiquinone oxidoreductase | succinate(2-) + Ubiquinone <-> Ubiquinol + fumarate(2-) | intracellular | 1.3.5.1 | DND132_0816 or DND132_0817 or DND132_0818 or DND132_2879 or DND132_2880 or DND132_2881 | -

Subsystem: Pyruvate metabolism